One subsystem of Results_151015_negative_control_0.25_iMM904_NADcorrected_1127_FTHFLm_YPD_g_m_n_c (tlawrence3/Tasmanian-Devil), a genome-scale metabolic model of Saccharomyces cerevisiae S288C: 16 reactions and 11 genes.
The model file names no subsystems; reactions are grouped by the subsystem or pathway that their identifiers have in BiGG, VMH, KEGG or MetaCyc, so a group may be only a fragment of its pathway.

- N Acetyl L glutamate 5 semialdehyde + L_Glutamate -> N2 Acetyl L ornithine + 2_Oxoglutarate in the mitochondrion. Acteylornithine transaminase  irreversible  mitochondrial (EC 2.6.1.11), encoded by ARG8 [YOL140W].
- N2 Acetyl L ornithine + L_Glutamate -> N Acetyl L glutamate + Ornithine in the mitochondrion. Ornithine transacetylase  irreversible  mitochondrial (EC 2.3.1.35), encoded by ARG7 [YMR062C].
- N Acetyl L glutamate -> N Acetyl L glutamyl 5 phosphate in the mitochondrion. Acetylglutamate kinase  mitochondrial (EC 2.7.2.8), encoded by ARG56 [YER069W].
- N_Acetylputrescine -> N4_Acetylaminobutanal in the cytosol. N acetylputrescine oxygen oxireductase  deaminating (EC 1.4.3.4), no gene assigned.
- N4_Acetylaminobutanal -> 4_Acetamidobutanoate in the cytosol. N4 AcetylaminobutanalNAD oxidoreductase (EC 1.2.1.3), no gene assigned.
- N omega L Arginino succinate <-> L_Arginine + Fumarate in the cytosol. Argininosuccinate lyase (EC 4.3.2.1), encoded by ARG4 [YHR018C].
- L_Glutamine + Bicarbonate -> Carbamoyl_phosphate + L_Glutamate in the cytosol. Carbamoyl-phosphate synthase (glutamine-hydrolysing) (EC 6.3.5.5), encoded by (CPA2 [YJR109C] and CPA1 [YOR303W]) or URA2 [YJL130C].
- L_Glutamate -> L Glutamate 5 phosphate in the cytosol. Glutamate 5-kinase (EC 2.7.2.11), encoded by PRO1 [YDR300C].
- L Glutamate 5 phosphate -> L Glutamate 5 semialdehyde in the cytosol. Glutamate-5-semialdehyde dehydrogenase (EC 1.2.1.41), encoded by PRO2 [YOR323C].
- L Glutamate 5 phosphate -> L Glutamate 5 semialdehyde in the cytosol. Glutamate 5 semialdehyde dehydrogenase (EC 1.2.1.41), encoded by PRO2 [YOR323C].
- 2 keto 4 methylthiobutyrate + L_Glutamate -> 2_Oxoglutarate + L_Methionine in the cytosol. 2-keto-4-methylthiobutyrate transamination (EC 2.6.1.5, 2.6.1.57), no gene assigned.
- 5 Methylthio 5 deoxy D ribose 1 phosphate <-> 5 Methylthio 5 deoxy D ribulose 1 phosphate in the cytosol. 5-methylthioribose-1-phosphate isomerase (EC 5.3.1.23), no gene assigned.
- 5 Methylthio 5 deoxy D ribulose 1 phosphate -> 2 3 diketo 5 methylthio 1 phosphopentane in the cytosol. 5-Methylthio-5-deoxy-D-ribulose 1-phosphate dehydratase (EC 4.2.1.109), no gene assigned.
- 1 Pyrroline 5 carboxylate -> L_Proline in the cytosol. Pyrroline-5-carboxylate reductase (EC 1.5.1.2), encoded by PRO3 [YER023W].
- L_Proline -> 1 Pyrroline 5 carboxylate in the mitochondrion. Proline oxidase  NAD   mitochondrial (EC 1.5.1.2, 1.5.99.8), encoded by PUT1 [YLR142W].
- Acetyl_CoA + Spermidine -> N1_Acetylspermidine + Coenzyme_A in the cytosol. Spermidine acetyltransferase (EC 2.3.1.57), no gene assigned.

Subsystem: Arginine and proline metabolism